One subsystem of E. coli pgi21h (JBEI/jqmm), a genome-scale metabolic model of Escherichia coli str. K-12 substr. MG1655: 38 reactions and 77 genes.

1. ATP synthase (four protons for one ATP), EC 3.6.3.14
   ADP [cytosol] + Phosphate [cytosol] + 4 H [extracellular space] ⇌ ATP [cytosol] + 3 H [cytosol] + H2O [cytosol]
   Genes: (atpF and atpE and atpB) and (atpC and atpD and atpG and atpA and atpH) and atpI

2. Gamma-butyrobetainyl-CoA: carnitine CoA transferase, EC 2.8.3.21
   gamma butyrobetainyl CoA + L Carnitine ⇌ L Carnitinyl CoA + gamma butyrobetaine  (cytosol)
   Genes: caiB

3. Crotonobetainyl-CoA: carnitine CoA transferase, EC 2.8.3.21
   L Carnitine + crotonobetainyl CoA ⇌ L Carnitinyl CoA + crotonobetaine  (cytosol)
   Genes: caiB

4. Carnityl-CoA dehydratse, EC 4.2.1.149
   L Carnitinyl CoA ⇌ crotonobetainyl CoA + H2O  (cytosol)
   Genes: caiD

5. Cytochrome oxidase bd (ubiquinol-8: 2 protons)
   2 H [cytosol] + 0.5 O2 [cytosol] + Ubiquinol 8 [cytosol] → H2O [cytosol] + Ubiquinone 8 [cytosol] + 2 H [extracellular space]
   Genes: cydA and cydB

6. Cytochrome oxidase bo3 (ubiquinol-8: 2.5 protons)
   2.5 H [cytosol] + 0.5 O2 [cytosol] + Ubiquinol 8 [cytosol] → H2O [cytosol] + Ubiquinone 8 [cytosol] + 2.5 H [extracellular space]
   Genes: cyoD and cyoC and cyoB and cyoA

7. Formate dehydrogenase (quinone-8: 2 protons), EC 1.2.2.1
   Formate [cytosol] + 3 H [cytosol] + Ubiquinone 8 [cytosol] → CO2 [cytosol] + Ubiquinol 8 [cytosol] + 2 H [extracellular space]
   Genes: (fdnG and fdnH and fdnI) or (fdoI and fdoH and fdoG) or fdhF

8. Glycerol-3-phosphate dehydrogenase (ubiquinone-8)
   Glycerol 3 phosphate + Ubiquinone 8 → Dihydroxyacetone phosphate + Ubiquinol 8  (cytosol)
   Genes: (glpA and glpB and glpC) or glpD

9. Glucose dehydrogenase (ubiquinone-8 as acceptor)
   Ubiquinone 8 [cytosol] + D Glucose [extracellular space] + H2O [extracellular space] → Ubiquinol 8 [cytosol] + D Gluconate [extracellular space] + H [extracellular space]
   Genes: gcd

10. Hydrogenase (ubiquinone-8: 2 protons)
   2 H [cytosol] + H2 [cytosol] + Ubiquinone 8 [cytosol] → Ubiquinol 8 [cytosol] + 2 H [extracellular space]
   Genes: (hyaA and hyaB and hyaC) or (hybC and hybO) or (hycG and hycF and hycE and hycD and hycC and hycB)

11. D-lactate dehydrogenase
   D Lactate + Ubiquinone 8 → Pyruvate + Ubiquinol 8  (cytosol)
   Genes: dld

12. Pyruvate oxidase
   H2O + Pyruvate + Ubiquinone 8 → Acetate + CO2 + Ubiquinol 8  (cytosol)
   Genes: poxB

13. NADH dehydrogenase (ubiquinone-8 )
   H + Nicotinamide adenine dinucleotide reduced + Ubiquinone 8 → NAD+ + Ubiquinol 8  (cytosol)
   Genes: ndh

14. NADH dehydrogenase (ubiquinone-8 & 3.5 protons), EC 1.6.5.3
   4.5 H [cytosol] + Nicotinamide adenine dinucleotide reduced [cytosol] + Ubiquinone 8 [cytosol] → NAD+ [cytosol] + Ubiquinol 8 [cytosol] + 3.5 H [extracellular space]
   Genes: nuoN and nuoM and nuoL and nuoK and nuoJ and nuoI and nuoH and nuoG and nuoF and nuoE and nuoC and nuoB and nuoA

15. NAD transhydrogenase, EC 1.6.1.1, 1.6.1.2, 1.6.1.3
   NAD+ + Nicotinamide adenine dinucleotide phosphate reduced → Nicotinamide adenine dinucleotide reduced + NADP+  (cytosol)
   Genes: (pntB and pntA) or sthA

16. Nitrate reductase (Ubiquinol-8)
   2 H [cytosol] + Nitrate [cytosol] + Ubiquinol 8 [cytosol] → H2O [cytosol] + Nitrite [cytosol] + Ubiquinone 8 [cytosol] + 2 H [extracellular space]
   Genes: narG and narH and narJ and narI

17. Nitrite Reductase (NADH), EC 1.7.1.15, 1.7.1.4
   5 H + 3 Nicotinamide adenine dinucleotide reduced + Nitrite → 2 H2O + 3 NAD+ + Ammonium  (cytosol)
   Genes: nirB and nirD

18. Succinate dehyrdogenase
   FADH2 + Ubiquinone 8 ⇌ FAD + Ubiquinol 8  (cytosol)
   Genes: sdhC and sdhD and sdhA and sdhB

19. NAD(P) transhydrogenase, EC 1.6.1.1
   Nicotinamide adenine dinucleotide reduced [cytosol] + NADP+ [cytosol] + 2 H [extracellular space] → 2 H [cytosol] + NAD+ [cytosol] + Nicotinamide adenine dinucleotide phosphate reduced [cytosol]
   Genes: pntB and pntA

20. Thioredoxin reductase (NADPH), EC 1.6.4.5, 1.8.1.9
   H + Nicotinamide adenine dinucleotide phosphate reduced + Oxidized thioredoxin → NADP+ + Reduced thioredoxin  (cytosol)
   Genes: trxB

21. Dimethyl sulfoxide reductase (Menaquinol 8)
   Dimethyl sulfoxide + Menaquinol 8 → Dimethyl sulfide + H2O + Menaquinone 8  (cytosol)
   Genes: dmsA and dmsB and dmsC

22. Formate Dehydrogenase (menaquinone-8: 2 protons), EC 1.2.2.1
   Formate [cytosol] + 3 H [cytosol] + Menaquinone 8 [cytosol] → CO2 [cytosol] + Menaquinol 8 [cytosol] + 2 H [extracellular space]
   Genes: (fdoI and fdoH and fdoG) or (fdnG and fdnH and fdnI)

23. Dimethyl sulfoxide reductase (Menaquinol 8)
   Menaquinol 8 [cytosol] + Dimethyl sulfoxide [extracellular space] → Menaquinone 8 [cytosol] + Dimethyl sulfide [extracellular space] + H2O [extracellular space]
   Genes: torY and torZ

24. Glycerol-3-phosphate dehydrogenase (menaquinone-8)
   Glycerol 3 phosphate + Menaquinone 8 → Dihydroxyacetone phosphate + Menaquinol 8  (cytosol)
   Genes: glpA and glpB and glpC

25. Nitrate reductase (Menaquinol-8)
   2 H [cytosol] + Menaquinol 8 [cytosol] + Nitrate [cytosol] → H2O [cytosol] + Menaquinone 8 [cytosol] + Nitrite [cytosol] + 2 H [extracellular space]
   Genes: narG and narH and narJ and narI

26. Hydrogenase (menaquinone8: 2 protons)
   2 H [cytosol] + H2 [cytosol] + Menaquinone 8 [cytosol] → Menaquinol 8 [cytosol] + 2 H [extracellular space]
   Genes: (hybC and hybO) or (hyaA and hyaB and hyaC)

27. Trimethylamine N-oxide reductase (menaquinol 8)
   H + Menaquinol 8 + Trimethylamine N oxide → H2O + Menaquinone 8 + trimethylamine  (cytosol)
   Genes: dmsA and dmsB and dmsC

28. NADH dehydrogenase (menaquinone-8 & 0 protons)
   H + Menaquinone 8 + Nicotinamide adenine dinucleotide reduced → Menaquinol 8 + NAD+  (cytosol)
   Genes: ndh

29. Trimethylamine N-oxide reductase (menaquinol 8)
   Menaquinol 8 [cytosol] + H [extracellular space] + Trimethylamine N oxide [extracellular space] → Menaquinone 8 [cytosol] + H2O [extracellular space] + trimethylamine [extracellular space]
   Genes: (torA and torC) or (torY and torZ)

30. NADH dehydrogenase (menaquinone-8 & 2 protons), EC 1.6.5.3
   3 H [cytosol] + Menaquinone 8 [cytosol] + Nicotinamide adenine dinucleotide reduced [cytosol] → Menaquinol 8 [cytosol] + NAD+ [cytosol] + 2 H [extracellular space]
   Genes: nuoN and nuoM and nuoL and nuoK and nuoJ and nuoI and nuoH and nuoG and nuoF and nuoE and nuoC and nuoB and nuoA

31. Dimethyl sulfoxide reductase (Demethylmenaquinol 8)
   2 Demethylmenaquinol 8 + Dimethyl sulfoxide → 2 Demethylmenaquinone 8 + Dimethyl sulfide + H2O  (cytosol)
   Genes: dmsA and dmsB and dmsC

32. Glycerol-3-phosphate dehydrogenase (demethylmenaquinone-8), EC 1.1.99.5
   2 Demethylmenaquinone 8 + Glycerol 3 phosphate → 2 Demethylmenaquinol 8 + Dihydroxyacetone phosphate  (cytosol)
   Genes: glpA and glpB and glpC

33. Dimethyl sulfoxide reductase (Demethylmenaquinol 8)
   2 Demethylmenaquinol 8 [cytosol] + Dimethyl sulfoxide [extracellular space] → 2 Demethylmenaquinone 8 [cytosol] + Dimethyl sulfide [extracellular space] + H2O [extracellular space]
   Genes: torY and torZ

34. Hydrogenase (Demethylmenaquinone-8: 2 protons), EC 1.18.99.1
   2 Demethylmenaquinone 8 [cytosol] + 2 H [cytosol] + H2 [cytosol] → 2 Demethylmenaquinol 8 [cytosol] + 2 H [extracellular space]
   Genes: (hyaA and hyaB and hyaC) or (hybC and hybO)

35. Trimethylamine N-oxide reductase (demethylmenaquinol 8)
   2 Demethylmenaquinol 8 + H + Trimethylamine N oxide → 2 Demethylmenaquinone 8 + H2O + trimethylamine  (cytosol)
   Genes: dmsA and dmsB and dmsC

36. NADH dehydrogenase (demethylmenaquinone-8 & 2.8 protons), EC 1.6.5.3
   2 Demethylmenaquinone 8 [cytosol] + 3.8 H [cytosol] + Nicotinamide adenine dinucleotide reduced [cytosol] → 2 Demethylmenaquinol 8 [cytosol] + NAD+ [cytosol] + 2.8 H [extracellular space]
   Genes: nuoN and nuoM and nuoL and nuoK and nuoJ and nuoI and nuoH and nuoG and nuoF and nuoE and nuoC and nuoB and nuoA

37. Trimethylamine N-oxide reductase (demethylmenaquinol 8)
   2 Demethylmenaquinol 8 [cytosol] + H [extracellular space] + Trimethylamine N oxide [extracellular space] → 2 Demethylmenaquinone 8 [cytosol] + H2O [extracellular space] + trimethylamine [extracellular space]
   Genes: (torA and torC) or (torY and torZ)

38. NADH dehydrogenase (demethylmenaquinone-8 & 0 protons)
   2 Demethylmenaquinone 8 + H + Nicotinamide adenine dinucleotide reduced → 2 Demethylmenaquinol 8 + NAD+  (cytosol)
   Genes: ndh

Subsystem: Oxidative Phosphorylation